Glyoxylate and dicarboxylate metabolism in an organism or community that the file does not name
Subsystem of Skeletal Muscle ['T1(81398)'] (ACabbia/tissueModels-distance), a genome-scale metabolic model of an organism or community that the file does not name. It holds 4 reactions and 9 genes.
The model file names no subsystems; reactions are grouped by the subsystem or pathway that their identifiers have in BiGG, VMH, KEGG or MetaCyc, so a group may be only a fragment of its pathway.

1. Glycolate oxidase, peroxisome, EC 1.1.3.15
   glycolate + dioxygen → glyoxylate + hydrogen peroxide  (peroxisome)
   Genes: HGNC:4809 or HGNC:4810

2. hydroxypyruvate decarboxylase, EC 4.1.1.40
   H+ + 3-hydroxypyruvate → CO2 + glycolaldehyde  (cytoplasm)

3. glyoxylate oxidase
   glyoxylate + H2O + NAD(1-) → 2 H+ + NADH(2-) + oxalate(2-)  (cytoplasm)
   Genes: HGNC:19708 or HGNC:21481 or HGNC:28335 or HGNC:30866 or (HGNC:6535 and HGNC:6541) or HGNC:6535 or HGNC:6541 or HGNC:6544

4. hydroxypyruvate reductase (NADH)
   H+ + 3-hydroxypyruvate + NADH(2-) → glycerate + NAD(1-)  (cytoplasm)
   Genes: HGNC:19708 or HGNC:21481 or HGNC:28335 or (HGNC:6535 and HGNC:6541) or HGNC:6535 or HGNC:6541 or HGNC:6544

Genes: HGNC:19708, HGNC:21481, HGNC:28335, HGNC:30866, HGNC:6535, HGNC:6541, HGNC:6544, HGNC:4809, HGNC:4810